One subsystem of Os_PlantSeed_SEED_model (rtsantos3/RiceMM), a genome-scale metabolic model of Oryza sativa Japonica Group: 7 reactions and 15 genes.
The model file names no subsystems; reactions are grouped by the subsystem or pathway that their identifiers have in BiGG, VMH, KEGG or MetaCyc, so a group may be only a fragment of its pathway.

1. D-Ribulose 1,5-bisphosphate carboxy-lyase (dimerizing), EC 4.1.1.39
   H2O + CO2 + D-Ribulose 1,5-bisphosphate => 2 H+ + 2 3-Phosphoglycerate  (peroxisome)
   Genes: unknown gene

2. ATP:D-ribulose-5-phosphate 1-phosphotransferase, EC 2.7.1.19
   ATP + D-Ribulose5-phosphate => ADP + H+ + D-Ribulose 1,5-bisphosphate  (stroma)
   Genes: LOC_Os02g47020 or LOC_Os04g50880

3. D-Ribulose 1,5-bisphosphate carboxy-lyase (dimerizing), EC 4.1.1.39
   H2O + CO2 + D-Ribulose 1,5-bisphosphate => 2 H+ + 2 3-Phosphoglycerate  (stroma)
   Genes: (LOC_Os01g58020 or LOC_Os05g35330 or LOC_Os10g21268 or LOC_Os11g32770 or LOC_Os12g10580) and LOC_Os02g05830

4. Sedoheptulose 1,7-bisphosphate D-glyceraldehyde-3-phosphate-lyase, EC 4.1.2.-, 4.1.2.13
   Sedoheptulose 1,7-bisphosphate <=> Glycerone-phosphate + D-Erythrose4-phosphate  (cytosol)
   Genes: LOC_Os01g67860 or LOC_Os05g33380 or LOC_Os08g02700 or LOC_Os10g08022

5. Sedoheptulose 1,7-bisphosphate D-glyceraldehyde-3-phosphate-lyase, EC 4.1.2.-, 4.1.2.13
   Sedoheptulose 1,7-bisphosphate <=> Glycerone-phosphate + D-Erythrose4-phosphate  (stroma)
   Genes: LOC_Os01g02880 or LOC_Os11g07020

6. Sedoheptulose 1,7-bisphosphate 1-phosphohydrolase, EC 3.1.3.11, 3.1.3.37
   H2O + Sedoheptulose 1,7-bisphosphate <=> Phosphate + Sedoheptulose7-phosphate  (cytosol)
   Genes: unknown gene

7. Sedoheptulose 1,7-bisphosphate 1-phosphohydrolase, EC 3.1.3.11, 3.1.3.37
   H2O + Sedoheptulose 1,7-bisphosphate <=> Phosphate + Sedoheptulose7-phosphate  (stroma)
   Genes: LOC_Os04g16680

Genes: LOC_Os01g58020, LOC_Os05g35330, LOC_Os10g21268, LOC_Os11g32770, LOC_Os12g10580, LOC_Os02g05830, LOC_Os02g47020, LOC_Os04g50880, LOC_Os01g67860, LOC_Os05g33380, LOC_Os08g02700, LOC_Os10g08022, LOC_Os01g02880, LOC_Os11g07020, LOC_Os04g16680

Subsystem: Carbon fixation in photosynthetic organisms